# Cardiolipin Biosynthesis CL(a-13:0/i-13:0/i-18:0/a-21:0)[rac] (PW493272)

Organism: Mus musculus
Category: Metabolic
Propagated by homology from PW387235

## Summary
Cardiolipin (CL) is an important component of the inner mitochondrial membrane where it constitutes about 20% of the total lipid composition. It is essential for the optimal function of numerous enzymes that are involved in mitochondrial energy metabolism (Wikipedia). Cardiolipin biosynthesis occurs mainly in the mitochondria, but there also exists an alternative synthesis route for CDP-diacylglycerol that takes place in the endoplasmic reticulum. This second route may supplement this pathway. All membrane-localized enzymes are coloured dark green in the image. First, dihydroxyacetone phosphate (or glycerone phosphate) from glycolysis is used by the cytosolic enzyme glycerol-3-phosphate dehydrogenase [NAD(+)] to synthesize sn-glycerol 3-phosphate. Second, the mitochondrial outer membrane enzyme glycerol-3-phosphate acyltransferase esterifies an acyl-group to the sn-1 position of sn-glycerol 3-phosphate to form 1-acyl-sn-glycerol 3-phosphate (lysophosphatidic acid or LPA). Third, the enzyme 1-acyl-sn-glycerol-3-phosphate acyltransferase converts LPA into phosphatidic acid (PA or 1,2-diacyl-sn-glycerol 3-phosphate) by esterifying an acyl-group to the sn-2 position of the glycerol backbone. PA is then transferred to the inner mitochondrial membrane to continue cardiolipin synthesis. Fourth, magnesium-dependent phosphatidate cytidylyltransferase catalyzes the conversion of PA into CDP-diacylglycerol. Fifth, CDP-diacylglycerol--glycerol-3-phosphate 3-phosphatidyltransferase synthesizes phosphatidylglycerophosphate (PGP). Sixth, phosphatidylglycerophosphatase and protein-tyrosine phosphatase dephosphorylates PGP to form phosphatidylglycerol (PG). Last, cardiolipin synthase catalyzes the synthesis of cardiolipin by transferring a phosphatidyl group from a second CDP-diacylglycerol to PG. It requires a divalent metal cation cofactor.

## Proteins
Glycerol-3-phosphate dehydrogenase [NAD(+)], cytoplasmic (Gpd1, P13707); Glycerol-3-phosphate dehydrogenase [NAD(+)], cytoplasmic (Gpd1, Q5DTS5); 1-Acyl-sn-glycerol-3-phosphate acyltransferase epsilon (Agpat5, Q9D1E8); 1-acyl-sn-glycerol-3-phosphate acyltransferase epsilon (Agpat5, Q8CGN6); Phosphatidate cytidylyltransferase 2 (Cds2, Q99L43); Phosphatidate cytidylyltransferase 2 (Cds2, Q6NSU1); CDP-diacylglycerol--glycerol-3-phosphate 3-phosphatidyltransferase, mitochondrial (Pgs1, Q8BHF7); CDP-diacylglycerol--glycerol-3-phosphate 3-phosphatidyltransferase, mitochondrial (Pgs1, Q8R4R7); Phosphatidylglycerophosphatase and protein-tyrosine phosphatase 1 (Ptpmt1, Q66GT5); Phosphatidylglycerophosphatase and protein-tyrosine phosphatase 1 (Ptpmt1, Q9D622); Glycerol-3-phosphate acyltransferase; Cardiolipin synthase

## Genes in the diagram
Gpam, Crls1

## Metabolites
Anteisotridecanoyl-CoA; CDP-DG(a-13:0/i-13:0); CDP-DG(i-18:0/a-21:0); Coenzyme A; Cytidine monophosphate; Cytidine triphosphate; Dihydroxyacetone phosphate; Glycerol 3-phosphate; Hydrogen Ion; Isotridecanoyl-CoA; LysoPA(a-13:0/0:0); NAD; NADH; PA(a-13:0/i-13:0); PG(16:0/16:0); PGP(a-13:0/i-13:0); Phosphate; Pyrophosphate; Water

## Reactions among these elements
1. Dihydroxyacetone phosphate + NADH => Glycerol 3-phosphate + NAD; catalyst: Glycerol-3-phosphate dehydrogenase [NAD(+)], cytoplasmic (Gpd1)
2. Anteisotridecanoyl-CoA + Glycerol 3-phosphate => Coenzyme A + LysoPA(a-13:0/0:0); catalyst: Glycerol-3-phosphate acyltransferase
3. LysoPA(a-13:0/0:0) + Isotridecanoyl-CoA => PA(a-13:0/i-13:0) + Coenzyme A; catalyst: 1-Acyl-sn-glycerol-3-phosphate acyltransferase epsilon
4. Cytidine triphosphate + PA(a-13:0/i-13:0) => Pyrophosphate + CDP-DG(a-13:0/i-13:0); catalyst: Phosphatidate cytidylyltransferase 2
5. CDP-DG(a-13:0/i-13:0) + Glycerol 3-phosphate => PGP(a-13:0/i-13:0) + Cytidine monophosphate; catalyst: CDP-diacylglycerol--glycerol-3-phosphate 3-phosphatidyltransferase, mitochondrial